Arginine and proline metabolism in Escherichia coli SCI 07
Subsystem of AGORA2 Escherichia coli SCI 07, a genome-scale metabolic model of Escherichia coli SCI 07, version 2.01. It holds 34 reactions and 33 genes.

reaction | equation | compartment | EC | gene rule | PMID
5DOAN: 5-deoxyadenosine nuclosidase | 5-Deoxyadenosine + H2O -> 5-deoxyribose + Adenine | cytosol | - | - | -
ACONMT: Trans-aconitate methyltransferase | trans-Aconitate + S-Adenosyl-L-methionine -> E-3-carboxy-2-pentenedioate 6-methyl ester + S-Adenosyl-L-homocysteine | cytosol | 2.1.1.144 | OQA_RS16100 | -
ACOTA: acetylornithine transaminase | N(2)-acetyl-L-ornithine + 2-Oxoglutarate <-> 2-acetamido-5-oxopentanoate + L-glutamate | cytosol | 2.6.1.11 | 1144302.3.4021_7.peg | -
GLU5K: glutamate 5-kinase | ATP + L-glutamate -> ADP + L-Glutamate 5-phosphate | cytosol | 2.7.2.11 | 1144302.3.299.peg | -
G5SDr: Glutamate-5-semialdehyde dehydrogenase, reversible | L-Glutamate 5-phosphate + H+ + NADPH <-> L-Glutamate 5-semialdehyde + NADP+ + phosphate | cytosol | 1.2.1.41 | 1144302.3.300.peg | -
ORNTAC: ornithine transacetylase | N(2)-acetyl-L-ornithine + L-glutamate <-> N-acetyl-L-glutamate(2-) + Ornithine | cytosol | 2.3.1.35 | 1144302.3.4020_17.peg | -
ACGK: acetylglutamate kinase | N-acetyl-L-glutamate(2-) + ATP -> N-acetyl-L-gamma-glutamyl phosphate(3-) + ADP | cytosol | 2.7.2.8 | OQA_RS03835 | -
ADMDC: Adenosylmethionine Decarboxylase | S-Adenosyl-L-methionine + H+ -> S-Adenosylmethioninamine + CO2 | cytosol | 4.1.1.50 | OQA_RS22400 | -
ALPHNH: allophanate hydrolase | Allophanate + H2O + 3 H+ -> 2 CO2 + 2 Ammonium | cytosol | 3.5.1.54 | OQA_RS19840 and OQA_RS19835 | -
AMID: amidase | 4-Guanidinobutanamide + H2O -> 4-Guanidinobutanoate + Ammonium | cytosol | 3.5.1.4 | OQA_RS21830 | -
AMID2: amidase | H2O + 2-Phenylacetamide -> Ammonium + phenylacetate | cytosol | 3.5.1.4 | OQA_RS21830 | -
AMID4: amidase | Acetamide + H2O -> Acetate + Ammonium | cytosol | 3.5.1.4 | OQA_RS21830 | -
AMID5: amidase | Acrylamide + H2O -> acrylate + Ammonium | cytosol | 3.5.1.4 | OQA_RS21830 | -
ARGDA: Arginine deiminase | L-arginine + H2O -> L-citrulline + Ammonium | cytosol | 3.5.3.6 | OQA_RS02280 | -
ARGDC: arginine decarboxylase | L-arginine + H+ -> agmatinium(2+) + CO2 | cytosol | 4.1.1.19 | OQA_RS02955 or OQA_RS09150 | -
AGMT: agmatinase | agmatinium(2+) + H2O -> Putrescine + Urea | cytosol | 3.5.3.11 | OQA_RS09160 | -
PTRCTA: Putrescine Transaminase | 2-Oxoglutarate + Putrescine -> 4-Aminobutanal + L-glutamate | cytosol | 2.6.1.29 | OQA_RS08310 | -
AST: Arginine succinyltransferase | L-arginine + Succinyl-CoA -> CoA + H+ + N2-Succinyl-L-arginine | cytosol | 2.3.1.109 | OQA_RS15160 | -
SADH: Succinylarginine dihydrolase | 2 H2O + 2 H+ + N2-Succinyl-L-arginine -> CO2 + 2 Ammonium + N2-Succinyl-L-ornithine | cytosol | 2.6.1.69 | OQA_RS15170 | -
SOTA: Succinylornithine transaminase | 2-Oxoglutarate + N2-Succinyl-L-ornithine -> L-glutamate + N2-Succinyl-L-glutamate 5-semialdehyde | cytosol | 2.6.1.81 | OQA_RS15155 | -
SGSAD: Succinylglutamic semialdehyde dehydrogenase | H2O + NAD+ + N2-Succinyl-L-glutamate 5-semialdehyde -> 2 H+ + NADH + N2-Succinyl-L-glutamate | cytosol | 1.2.1.71 | OQA_RS15165 | -
SGDS: Succinylglutamate desuccinylase | H2O + N2-Succinyl-L-glutamate -> L-glutamate + Succinate | cytosol | 3.5.1.96 | OQA_RS15175 | -
CBMKr: Carbamate kinase | ATP + CO2 + Ammonium <-> ADP + Carbamoyl phosphate + 2 H+ | cytosol | 2.7.2.2 | OQA_RS01580 or OQA_RS20560 or OQA_RS21415 or OQA_RS21465 or OQA_RS02285 or OQA_RS04525 | -
EHGLAT: L-Erythro-4-Hydroxyglutamate:2-Oxoglutarate Aminotransferase | 2-Oxoglutarate + erythro-4-hydroxy-L-glutamate(1-) -> 4-hydroxy-2-oxoglutarate(2-) + L-glutamate | cytosol | 2.6.1.1 | OQA_RS18850 | -
DDPGA: 2-dehydro-3-deoxy-phosphogluconate aldolase | 4-hydroxy-2-oxoglutarate(2-) <-> glyoxylate + Pyruvate | cytosol | 4.1.2.14 | OQA_RS14660 and OQA_RS14660 | -
MTAN: methylthioadenosine nucleosidase | 5-Methylthioadenosine + H2O -> 5-Methylthio-D-ribose + Adenine | cytosol | 3.2.2.16 | OQA_RS22200 and OQA_RS22200 | -
P5CRyr: L-ProlineNADP+ 5-oxidoreductase | NADP+ + L-proline <-> 1-Pyrroline-5-carboxylate + 2 H+ + NADPH | cytosol | 1.5.1.2 | OQA_RS21210 | -
PRO1x: L-ProlineNAD+ 5-Oxidoreductase | NAD+ + L-proline -> 1-Pyrroline-5-carboxylate + 2 H+ + NADH | cytosol | 1.5.1.2, 1.5.99.8 | OQA_RS21210 | -
PROD2: Proline Dehydrogenase | FAD + L-proline -> 1-Pyrroline-5-carboxylate + FADH2 + H+ | cytosol | 1.5.-.-, 1.5.99.8 | OQA_RS18435 | -
PROD3: Proline dehydrogenase (trans-4-Hydroxy-L-proline) | trans-4-hydroxy-L-proline + FAD <-> L-1-Pyrroline-3-hydroxy-5-carboxylate + FADH2 + H+ | cytosol | 1.5.99.8 | OQA_RS18435 | -
GSPMDA: Glutathionylspermidine amidase | Glutathionylspermidine + H2O -> Reduced glutathione + Spermidine | cytosol | 3.5.1.78 | OQA_RS08760 | -
GSPMDS: Glutathionylspermidine synthetase | ATP + Reduced glutathione + Spermidine -> ADP + Glutathionylspermidine + H+ + phosphate | cytosol | 6.3.1.8 | OQA_RS08760 | -
SPMDAT1: Spermidine acetyltransferase | Acetyl-CoA + Spermidine -> N(1)-acetylspermidinium(2+) + CoA + H+ | cytosol | 2.3.1.57 | OQA_RS15935 | -
SPMDAT2: Spermidine acetyltransferase (N8) | Acetyl-CoA + Spermidine -> CoA + H+ + N(8)-acetylspermidinium(2+) | cytosol | 2.3.1.57, 2.6.1.29 | OQA_RS15935 | -

Genes: OQA_RS03835, OQA_RS16100, 1144302.3.4021_7.peg, OQA_RS22400, OQA_RS09160, OQA_RS19840, OQA_RS19835, OQA_RS21830, OQA_RS02280, OQA_RS02955, OQA_RS09150, OQA_RS15160, OQA_RS01580, OQA_RS20560, OQA_RS21415, OQA_RS21465, OQA_RS02285, OQA_RS04525, OQA_RS14660, OQA_RS18850, 1144302.3.300.peg, 1144302.3.299.peg, OQA_RS08760, OQA_RS22200, 1144302.3.4020_17.peg, OQA_RS21210, OQA_RS18435, OQA_RS08310, OQA_RS15170, OQA_RS15175, OQA_RS15165, OQA_RS15155, OQA_RS15935